One subsystem of SRR9275431.asm1 (Gibbons-Lab/2021_microbiome_course_data), a genome-scale metabolic model of an organism or community that the file does not name: 3 reactions and 4 genes.
The model file names no subsystems; reactions are grouped by the subsystem or pathway that their identifiers have in BiGG, VMH, KEGG or MetaCyc, so a group may be only a fragment of its pathway.

- FMN C17H19N4O9P + H2O -> Phosphate + Riboflavin C17H20N4O6 in the cytosol. Acid phosphatase (FMN) (EC 3.1.3.102, 3.1.3.2), encoded by k141_123_35 or k141_89_20.
- GTP + 3 H2O -> 2 5 Diamino 6 hydroxy 4 5 phosphoribosylamino pyrimidine + Formate + 2 H+ + Diphosphate in the cytosol. GTP cyclohydrolase II, encoded by k141_43_10.
- 2 5 Diamino 6 hydroxy 4 5 phosphoribosylamino pyrimidine + H2O + H+ -> 5-Amino-6-(5'-phosphoribosylamino)uracil + Ammonium in the cytosol. Diaminohydroxyphosphoribosylaminopyrimidine deaminase, encoded by k141_70_74.

Genes: k141_123_35, k141_89_20, k141_70_74, k141_43_10

Subsystem: Riboflavin metabolism